Cardiolipin Biosynthesis CL(18:0/18:1(11Z)/18:1(11Z)/16:0) (SMP0028110, PW028987)

Organism: Homo sapiens
Category: Metabolite Pathway / Metabolic

Description:
Cardiolipin (CL) is an important component of the inner mitochondrial membrane where it constitutes about 20% of the total lipid composition. It is essential for the optimal function of numerous enzymes that are involved in mitochondrial energy metabolism. (Wikipedia) Cardiolipin biosynthesis occurs mainly in the mitochondria, but there also exists an alternative synthesis route for CDP-diacylglycerol that takes place in the endoplasmic reticulum. This second route may supplement this pathway. All membrane-localized enzymes are coloured dark green in the image. First, dihydroxyacetone phosphate (or glycerone phosphate) from glycolysis is used by the cytosolic enzyme glycerol-3-phosphate dehydrogenase [NAD(+)] to synthesize sn-glycerol 3-phosphate. Second, the mitochondrial outer membrane enzyme glycerol-3-phosphate acyltransferase esterifies an acyl-group to the sn-1 position of sn-glycerol 3-phosphate to form 1-acyl-sn-glycerol 3-phosphate (lysophosphatidic acid or LPA). Third, the enzyme 1-acyl-sn-glycerol-3-phosphate acyltransferase converts LPA into phosphatidic acid (PA or 1,2-diacyl-sn-glycerol 3-phosphate) by esterifying an acyl-group to the sn-2 position of the glycerol backbone. PA is then transferred to the inner mitochondrial membrane to continue cardiolipin synthesis. Fourth, magnesium-dependent phosphatidate cytidylyltransferase catalyzes the conversion of PA into CDP-diacylglycerol. Fifth, CDP-diacylglycerol--glycerol-3-phosphate 3-phosphatidyltransferase synthesizes phosphatidylglycerophosphate (PGP). Sixth, phosphatidylglycerophosphatase and protein-tyrosine phosphatase dephosphorylates PGP to form phosphatidylglycerol (PG). Last, cardiolipin synthase catalyzes the synthesis of cardiolipin by transferring a phosphatidyl group from a second CDP-diacylglycerol to PG. It requires a divalent metal cation cofactor.

Reactions:
1. NADH + Dihydroxyacetone phosphate + Hydrogen Ion => NAD + Glycerol 3-phosphate; catalyst: Glycerol-3-phosphate dehydrogenase [NAD(+)], cytoplasmic (GPD1)
2. Stearoyl-CoA + Glycerol 3-phosphate => Coenzyme A + LPA(18:0/0:0); catalyst: Glycerol-3-phosphate acyltransferase 1, mitochondrial (GPAM)
3. LPA(18:0/0:0) + cis-Vaccenoyl-CoA => Coenzyme A + PA(18:0/18:1(11Z)); catalyst: 1-acyl-sn-glycerol-3-phosphate acyltransferase epsilon (AGPAT5)
4. Cytidine triphosphate + PA(18:0/18:1(11Z)) => CDP-DG(18:0/18:1(11Z)) + Pyrophosphate; catalyst: Phosphatidate cytidylyltransferase 2 (CDS2); EC 2.7.7.41
5. CDP-DG(18:0/18:1(11Z)) + Glycerol 3-phosphate => Cytidine monophosphate + PGP(18:0/18:1(11Z)); catalyst: CDP-diacylglycerol--glycerol-3-phosphate 3-phosphatidyltransferase, mitochondrial (PGS1); EC 2.7.8.5
6. Water + PGP(18:0/18:1(11Z)) => PG(18:0/18:1(11Z)) + Phosphate; catalyst: Phosphatidylglycerophosphatase and protein-tyrosine phosphatase 1 (PTPMT1)
7. CDP-DG(18:1(11Z)/16:0) + PG(18:0/18:1(11Z)) => Cytidine monophosphate + CL(18:0/18:1(11Z)/18:1(11Z)/16:0); catalyst: Cardiolipin synthase (CRLS1)

Linked pathways:
Glycolysis via Dihydroxyacetone phosphate

Proteins:
Phosphatidate cytidylyltransferase 2 (CDS2, O95674); Cardiolipin synthase (CRLS1, Q9UJA2); CDP-diacylglycerol--glycerol-3-phosphate 3-phosphatidyltransferase, mitochondrial (PGS1, Q32NB8); Glycerol-3-phosphate acyltransferase 1, mitochondrial (GPAM, Q9HCL2); Glycerol-3-phosphate dehydrogenase [NAD(+)], cytoplasmic (GPD1, P21695); Phosphatidylglycerophosphatase and protein-tyrosine phosphatase 1 (PTPMT1, Q8WUK0); 1-acyl-sn-glycerol-3-phosphate acyltransferase epsilon (AGPAT5, Q9NUQ2)

Metabolites:
CDP-DG(18:0/18:1(11Z)); CDP-DG(18:1(11Z)/16:0); CL(18:0/18:1(11Z)/18:1(11Z)/16:0); Coenzyme A; Cytidine monophosphate; Cytidine triphosphate; Dihydroxyacetone phosphate; Glycerol 3-phosphate; Hydrogen Ion; LPA(18:0/0:0); NAD; NADH; PA(18:0/18:1(11Z)); PG(18:0/18:1(11Z)); PGP(18:0/18:1(11Z)); Phosphate; Pyrophosphate; Stearoyl-CoA; Water; cis-Vaccenoyl-CoA

References:
PMID 16678169, PMID 21173190, PMID 22409430, PMID 18238778, PMID 16460752, PMID 24549054, PMID 7772607, PMID 14702039, PMID 17974005